AGORA2 Staphylococcus aureus subsp aureus 3989: Pyrimidine catabolism
Organism: Staphylococcus aureus subsp aureus 3989
10 reactions and 4 genes.

reaction | equation | compartment | EC | gene rule | PMID
DCMPDA: DCMP Deaminase | dCMP + H2O + H+ <=> dUMP + Ammonium | cytosol | 3.5.4.12 | B706_RS0110155 | -
NTD1: 5-Nucleotidase (dUMP) | dUMP + H2O => Deoxyuridine + phosphate | cytosol | 3.1.3.5, 3.1.3.89 | B706_RS0112010 | -
NTD2: 5-Nucleotidase (UMP) | H2O + UMP => phosphate + Uridine | cytosol | 3.1.3.5 | B706_RS0112010 | -
PYNP2r: Pyrimidine-Nucleoside Phosphorylase (Uracil) | phosphate + Uridine <=> alpha-D-Ribose 1-phosphate + uracil | cytosol | 2.4.2.2, 2.4.2.3 | B706_RS0106800 | -
PYNP1r: pyrimidine nucleoside phosphorylase cytosine | cytosine + alpha-D-Ribose 1-phosphate <=> Cytidine + phosphate | cytosol | 2.4.2.2 | B706_RS0106800 | -
CYTD: Cytidine Deaminase | Cytidine + H2O + H+ => Ammonium + Uridine | cytosol | 3.5.4.5 | B706_RS0110050 | -
NTD3: 5-Nucleotidase (dCMP) | dCMP + H2O => Deoxycytidine + phosphate | cytosol | 3.1.3.5, 3.1.3.89 | B706_RS0112010 | -
DCYTD: Deoxycytidine Deaminase | Deoxycytidine + H2O + H+ => Deoxyuridine + Ammonium | cytosol | 3.5.4.5 | B706_RS0110050 | -
NTD4: 5-Nucleotidase (CMP) | CMP + H2O => Cytidine + phosphate | cytosol | 3.1.3.5, 3.1.3.91 | B706_RS0112010 | -
NTD5: 5-Nucleotidase (dTMP) | dTMP + H2O => phosphate + Thymidine | cytosol | 3.1.3.35, 3.1.3.5, 3.1.3.89 | B706_RS0112010 | -